SRR9274899.asm1 (Gibbons-Lab/2021_microbiome_course_data): Transport, extracellular
Organism: an organism or community that the file does not name
39 reactions and 30 genes.
The model file names no subsystems; reactions are grouped by the subsystem or pathway that their identifiers have in BiGG, VMH, KEGG or MetaCyc, so a group may be only a fragment of its pathway.

- Acetaldehyde [extracellular space] ⇌ Acetaldehyde [cytosol]. Acetaldehyde reversible transport, spontaneous (no gene).
- N-Acetyl-L-glutamate [cytosol] ⇌ N-Acetyl-L-glutamate [extracellular space]. Transport of N-Acetyl-L-Glutamate, Diffusion, no gene assigned.
- L-Alanine [extracellular space] + H+ [extracellular space] → L-Alanine [cytosol] + H+ [cytosol]. L alanine reversible transport via proton symport, encoded by k141_52_77.
- L-Alanine [extracellular space] + Sodium [extracellular space] → L-Alanine [cytosol] + Sodium [cytosol]. Alanine-Sodium symporter, encoded by k141_31_65 or k141_32_131 or k141_52_77 or k141_91_31.
- D Arabinose [extracellular space] ⇌ D Arabinose [cytosol]. D arabinose reversible transport, no gene assigned.
- L-Arginine [extracellular space] + H+ [extracellular space] → L-Arginine [cytosol] + H+ [cytosol]. L arganine reversible transport via proton symport, encoded by k141_31_65.
- L-Arginine [extracellular space] ⇌ L-Arginine [cytosol]. ARGtiDF, encoded by k141_31_65.
- L-Asparagine [extracellular space] + Sodium [extracellular space] → L-Asparagine [cytosol] + Sodium [cytosol]. L-asparagine transport in via sodium symport, encoded by k141_32_131.
- Benzoate [extracellular space] ⇌ Benzoate [cytosol]. Benzoate transport (diffusion), spontaneous (no gene).
- ATP [cytosol] + 2 Calcium [cytosol] + H2O [cytosol] → ADP [cytosol] + 2 Calcium [extracellular space] + H+ [extracellular space] + Phosphate [cytosol]. CAATPS, encoded by k141_32_277.
- CO2 [extracellular space] ⇌ CO2 [cytosol]. CO2 transporter via diffusion, encoded by k141_53_36 (can also be spontaneous).
- ATP [cytosol] + Deoxyribose [extracellular space] + H2O [cytosol] → ADP [cytosol] + Deoxyribose [cytosol] + H+ [cytosol] + Phosphate [cytosol]. Deoxyribose transport via ABC system, encoded by k141_53_139 and k141_69_105.
- Fe2+ [extracellular space] → Fe2+ [cytosol]. Iron  II  transport, encoded by k141_15_137 or k141_32_249 or k141_52_72 or k141_99_94 or k141_99_95.
- Glycolaldehyde [extracellular space] ⇌ Glycolaldehyde [cytosol]. Glycoaldehydye reversible transport, no gene assigned.
- D-Glucose [extracellular space] + H+ [extracellular space] → D-Glucose [cytosol] + H+ [cytosol]. D-glucose transport in via proton symport, encoded by k141_54_114 or k141_96_134.
- Glycerol [cytosol] ⇌ Glycerol [extracellular space]. Glycerol transport via channel, encoded by k141_53_36.
- Glycine [extracellular space] + H+ [extracellular space] → Glycine [cytosol] + H+ [cytosol]. Glycine reversible transport via proton symport, encoded by k141_52_77.
- Glycine [extracellular space] + Sodium [extracellular space] → Glycine [cytosol] + Sodium [cytosol]. Glycine transport via sodium symport, encoded by k141_32_131 or k141_91_31.
- Guanine [extracellular space] ⇌ Guanine [cytosol]. Guanine transport, encoded by k141_72_70.
- H2O [extracellular space] ⇌ H2O [cytosol]. H2O transport via diffusion, encoded by k141_53_36 or k141_54_114 (can also be spontaneous).
- H+ [extracellular space] + Potassium [extracellular space] → H+ [cytosol] + Potassium [cytosol]. Potassium reversible transport  via proton symport, encoded by k141_81_23 or (k141_81_23 and k141_96_177).
- L-Lysine [extracellular space] ⇌ L-Lysine [cytosol]. LYStiDF, encoded by k141_31_65.
- H+ [extracellular space] + D-Mannose [extracellular space] → H+ [cytosol] + D-Mannose [cytosol]. D mannose transport in via proton symport, encoded by k141_40_44.
- Sodium [extracellular space] → Sodium [cytosol]. Sodium transport (uniport), encoded by k141_54_114.
- H+ [extracellular space] + Sodium [cytosol] → H+ [cytosol] + Sodium [extracellular space]. Sodium proton antiporter  HNA is 11, encoded by k141_40_173 or k141_52_37 or k141_65_103 or k141_81_67.
- Nicotinamide [extracellular space] ⇌ Nicotinamide [cytosol]. Nicotinamide acid uptake, no gene assigned.
- Ammonium [extracellular space] ⇌ Ammonium [cytosol]. Ammonia reversible transport, encoded by k141_104_72.
- Nitric oxide [extracellular space] ⇌ Nitric oxide [cytosol]. NO transport (diffusion), no gene assigned.
- Octadecenoate (n-C18:1) [extracellular space] ⇌ Octadecenoate (n-C18:1) [cytosol]. Octadecenoate  n C181  transport in via uniport, no gene assigned.
- Ornithine [extracellular space] ⇌ Ornithine [cytosol]. Ornithine transport via diffusion, encoded by k141_31_65.
- Phenylacetaldehyde [cytosol] ⇌ Phenylacetaldehyde [extracellular space]. Phenylacetaldehyde transport  extracellular, no gene assigned.
- Protoheme [extracellular space] ⇌ Protoheme [cytosol]. Heme transport, no gene assigned.
- H+ [extracellular space] + Phosphate [extracellular space] → H+ [cytosol] + Phosphate [cytosol]. Phosphate reversible transport via symport, encoded by k141_65_206.
- H+ [extracellular space] + Spermidine [cytosol] → H+ [cytosol] + Spermidine [extracellular space]. Spermidine transport in via proton antiport, encoded by k141_102_225.
- H+ [extracellular space] + Succinate [extracellular space] → H+ [cytosol] + Succinate [cytosol]. Succinate transport via proton symport, encoded by k141_10_104.
- Thymine [extracellular space] ⇌ Thymine [cytosol]. Thymine reversible transport via facilated diffusion, encoded by k141_72_70.
- Uracil [extracellular space] ⇌ Uracil [cytosol]. Uracil transport via facilated diffusion, encoded by k141_72_70.
- Urea [extracellular space] ⇌ Urea [cytosol]. Urea transport via facilitate diffusion, encoded by k141_52_114 or k141_53_36 or k141_54_114.
- D-Xylose [extracellular space] ⇌ D-Xylose [cytosol]. D xylose reversible transport, encoded by k141_32_31 or k141_83_28.

Genes: k141_52_77, k141_31_65, k141_32_131, k141_91_31, k141_32_277, k141_53_36, k141_53_139, k141_69_105, k141_15_137, k141_32_249, k141_52_72, k141_99_94, k141_99_95, k141_54_114, k141_96_134, k141_72_70, k141_81_23, k141_96_177, k141_40_44, k141_40_173, k141_52_37, k141_65_103, k141_81_67, k141_104_72, k141_65_206, k141_102_225, k141_10_104, k141_52_114, k141_32_31, k141_83_28